RNA degradation - Prochlorococcus marinus MIT 9312
KEGG pathway pmi03018
Organism: Prochlorococcus marinus MIT 9312 (Prokaryotes > Bacteria > Cyanobacteriota > Prochlorococcus)
Projected from a reference pathway through KEGG orthologs, so not all of it need apply to this organism.
Class: Genetic Information Processing > Folding, sorting and degradation

Genes:
PMT9312_1593: ribonuclease, Rne/Rng family [K08300; EC 3.1.26.12]
PMT9312_0210: enolase [K01689; EC 4.2.1.11]
PMT9312_1292: RNA binding S1 [K00962; EC 2.7.7.8]
PMT9312_0953: RNA binding S1 [K12573; EC 3.1.13.1]
PMT9312_1112: ATP-dependent RNA helicase CsdA [K05592; EC 5.6.2.7]
PMT9312_1744: conserved hypothetical protein [K12574; EC 3.1.-.-]
PMT9312_0903: molecular chaperone DnaK, heat shock protein HSP70 [K04043]
PMT9312_1797: Heat shock protein Hsp70 [K04043]
PMT9312_0451: Chaperonin Cpn60/TCP-1 [K04077; EC 5.6.1.7]
PMT9312_1529: Chaperonin Cpn60/TCP-1 [K04077; EC 5.6.1.7]
PMT9312_1789: Polyphosphate kinase [K00937; EC 2.7.4.1]
PMT9312_0305: tRNA nucleotidyltransferase/poly(A) polymerase [K00970; EC 2.7.7.19]
